One subsystem of GCF_964251825.1 (pascalaldo/bigg_models_data), a genome-scale metabolic model of an organism or community that the file does not name: 3 reactions and 5 genes.
The model file names no subsystems; reactions are grouped by the subsystem or pathway that their identifiers have in BiGG, VMH, KEGG or MetaCyc, so a group may be only a fragment of its pathway.

- Deamino-NAD+ + H2O -> AMP + 2 H+ + Nicotinate D-ribonucleotide in the cytosol. Deamino-NAD+ nucleotidohydrolase (EC 3.6.1.22, 3.6.1.9), encoded by CLOINNGCF_964251825_04505.
- ATP + Deamino-NAD+ + L-Glutamine + H2O -> AMP + L-Glutamate + H+ + NAD+ + Diphosphate in the cytosol. Nicotinate-mononucleotide adenylyltransferase (EC 6.3.5.1), encoded by CLOINNGCF_964251825_12070 or CLOINNGCF_964251825_12305.
- Phosphate + N Ribosylnicotinamide <-> H+ + Nicotinamide + Alpha-D-Ribose 1-phosphate in the cytosol. Purine nucleoside phosphorylase (EC 2.4.2.1), encoded by CLOINNGCF_964251825_16355 or CLOINNGCF_964251825_17860.

Genes: CLOINNGCF_964251825_04505, CLOINNGCF_964251825_12070, CLOINNGCF_964251825_12305, CLOINNGCF_964251825_16355, CLOINNGCF_964251825_17860

Subsystem: NAD Metabolism